AGORA2 Clostridium clostridioforme CM201: Valine, leucine, and isoleucine metabolism
Organism: Clostridium clostridioforme CM201
28 reactions and 27 genes.

1. acyl-CoA dehydrogenase (Isobutiryl-CoA), EC 1.3.8.1
   2 isobutyryl-CoA(4-) + O2 => 2 2-Methylprop-2-enoyl-CoA + 2 H2O  (cytosol)
   Genes: g.32465.CDS.2449 or g.32465.CDS.3750 or g.32465.CDS.3397

2. dihydroxy-acid dehydratase (2,3-dihydroxy-3-methylbutanoate), EC 4.2.1.9
   (R)-2,3-Dihydroxy-3-methylbutanoate => 3-methyl-2-oxobutanoate + H2O  (cytosol)
   Genes: 999410.3.1087.peg or 999410.3.2263.peg or 999410.3.2264.peg or 999410.3.4890.peg or 999410.3.680.peg

3. 3-methyl-2-oxobutanoate synthase, EC 2.3.3.13, 4.1.3.12
   3-Carboxy-3-hydroxy-4-methylpentanoate + CoA + H+ <=> 3-methyl-2-oxobutanoate + Acetyl-CoA + H2O  (cytosol)
   Genes: 999410.3.921.peg

4. Valine Transaminase, EC 2.6.1.42, 2.6.1.6
   2-Oxoglutarate + L-valine <=> 3-methyl-2-oxobutanoate + L-glutamate  (cytosol)
   Genes: 999410.3.994_18.peg

5. Isoleucine Transaminase, EC 2.6.1.42
   2-Oxoglutarate + L-isoleucine <=> 3-methyl-2-oxopentanoate + L-glutamate  (cytosol)
   Genes: 999410.3.994_18.peg

6. 2-oxoisovalerate dehydrogenase (acylating; 3-methyl-2-oxopentanoate), EC 1.2.1.25
   3-methyl-2-oxopentanoate + CoA + NAD+ => 2-methylbutanoyl-CoA(4-) + CO2 + NADH  (cytosol)

7. (S)-2-methylbutanoyl-CoA:oxygen 2,3-oxidoreductase, EC 1.3.8.1
   2 2-methylbutanoyl-CoA(4-) + O2 => 2 2-methylcrotonoyl-CoA(4-) + 2 H2O  (cytosol)
   Genes: g.32465.CDS.3750 or g.32465.CDS.2449 or g.32465.CDS.3397

8. Leucine Transaminase, EC 2.6.1.42, 2.6.1.6, 2.6.1.67
   2-Oxoglutarate + L-leucine <=> 4-methyl-2-oxopentanoate + L-glutamate  (cytosol)
   Genes: 999410.3.994_18.peg

9. 2-oxoisovalerate dehydrogenase (acylating; 4-methyl-2-oxopentaoate), EC 1.2.1.25
   4-methyl-2-oxopentanoate + CoA + NAD+ <=> CO2 + Isovaleryl-CoA + NADH  (cytosol)

10. 3 hydroxyisobutyrate dehydrogenase, EC 1.1.1.31
   3-hydroxy-2-methylpropanoate + NAD+ => 2-methyl-3-oxopropanoate + H+ + NADH  (cytosol)
   Genes: g.32465.CDS.2376

11. (2R,3S)-3-methylmalate:NAD+ oxidoreductase
   D-erythro-3-Methylmalate + NAD+ => 2-Oxobutanoate + CO2 + NADH  (cytosol)
   Genes: 999410.3.681.peg

12. (S)-2-Aceto-2-hydroxybutanoate pyruvate-lyase (carboxylating), EC 2.2.1.6
   2-Oxobutanoate + Hydroxy ethyl Thiamin diphosphate <=> (S)-2-Aceto-2-hydroxybutanoate + Thiamine diphosphate  (cytosol)
   Genes: 999410.3.5811_7.peg or 999410.3.679_6.peg

13. (S)-2-Aceto-2-hydroxybutanoate isomerase, EC 1.1.1.86, 5.4.99.3
   (S)-2-Aceto-2-hydroxybutanoate <=> (R)-3-Hydroxy-3-methyl-2-oxopentanoate  (cytosol)
   Genes: g.32465.CDS.5815 or g.32465.CDS.5815

14. (R)-2,3-Dihydroxy-3-methylpentanoate:NADP+ oxidoreductase, EC 1.1.1.86
   (R)-2,3-Dihydroxy-3-methylpentanoate + NADP+ <=> (R)-3-Hydroxy-3-methyl-2-oxopentanoate + H+ + NADPH  (cytosol)
   Genes: g.32465.CDS.5815 or g.32465.CDS.5815

15. ketol-acid reductoisomerase (2-Acetolactate), EC 1.1.1.86
   (S)-2-Aceto-2-hydroxybutanoate + H+ + NADPH <=> (R)-2,3-Dihydroxy-3-methylpentanoate + NADP+  (cytosol)
   Genes: 999410.3.5812.peg

16. Dihydroxy-acid dehydratase (2,3-dihydroxy-3-methylpentanoate), EC 4.2.1.9
   (R)-2,3-Dihydroxy-3-methylpentanoate => 3-methyl-2-oxopentanoate + H2O  (cytosol)
   Genes: 999410.3.1087.peg or 999410.3.2263.peg or 999410.3.2264.peg or 999410.3.4890.peg or 999410.3.680.peg

17. pyruvatethiamin diphosphate acetaldehydetransferase, EC 2.2.1.6
   H+ + Pyruvate + Thiamine diphosphate => CO2 + Hydroxy ethyl Thiamin diphosphate  (cytosol)
   Genes: 999410.3.peg.5811 or 999410.3.peg.679

18. 2-Acetolactate pyruvate-lyase (carboxylating), EC 2.2.1.6
   (S)-2-Acetolactate + Thiamine diphosphate <=> Hydroxy ethyl Thiamin diphosphate + Pyruvate  (cytosol)
   Genes: 999410.3.5811_7.peg or 999410.3.679_6.peg

19. 3-isopropylmalate dehydrogenase (EC 1.1.1.85)
   3-Carboxy-2-hydroxy-4-methylpentanoate + NAD+ <=> 3-Carboxy-4-methyl-2-oxopentanoate + H+ + NADH  (cytosol)
   Genes: 999410.3.681.peg

20. 2-Oxo-4-methyl-3-carboxypentanoate decarboxylation, EC 1.1.1.85
   3-Carboxy-4-methyl-2-oxopentanoate + H+ => 4-methyl-2-oxopentanoate + CO2  (cytosol)

21. 3-isopropylmalate dehydratase, EC 4.2.1.33
   3-Carboxy-2-hydroxy-4-methylpentanoate <=> 2-Isopropylmaleate + H2O  (cytosol)
   Genes: 999410.3.5815_16.peg

22. 2-isopropylmalate hydratase, EC 4.2.1.33
   2-Isopropylmaleate + H2O <=> 3-Carboxy-3-hydroxy-4-methylpentanoate  (cytosol)
   Genes: 999410.3.5815_16.peg

23. ketol-acid reductoisomerase (2,3-dihydroxy-3-methylbutanoate), EC 1.1.1.86
   (R)-2,3-Dihydroxy-3-methylbutanoate + NADP+ <=> (S)-2-Acetolactate + H+ + NADPH  (cytosol)
   Genes: 999410.3.5812.peg

24. (S)-2-Acetolactate isomerase, EC 5.4.99.3, 1.1.1.86
   (S)-2-Acetolactate <=> 2-Oxo-3-hydroxyisovalerate  (cytosol)
   Genes: 999410.3.5812.peg

25. ketol-acid reductoisomerase (2,3-dihydroxy-3-methylbutanoate), EC 1.1.1.86
   (R)-2,3-Dihydroxy-3-methylbutanoate + NADP+ <=> 2-Oxo-3-hydroxyisovalerate + H+ + NADPH  (cytosol)
   Genes: 999410.3.5812.peg

26. 2-Methylacetyl-CoA thiolase, EC 2.3.1.16
   2-methylacetoacetyl-CoA(4-) + CoA => Acetyl-CoA + Propanoyl-CoA  (cytosol)
   Genes: g.32465.CDS.3832 or g.32465.CDS.1057 or g.32465.CDS.2152 or g.32465.CDS.1535

27. methylmalonate-semialdehyde dehydrogenase (propanol), EC 1.2.1.27
   CoA + NAD+ + Propanal => H+ + NADH + Propanoyl-CoA  (cytosol)
   Genes: g.32465.CDS.5143 or g.32465.CDS.5593

28. 3-oxoacid CoA-transferase (Succinyl-CoA: acetoacetate), EC 2.8.3.5
   Acetoacetate + Succinyl-CoA <=> Acetoacetyl-CoA + Succinate  (cytosol)
   Genes: g.32465.CDS.2278 and g.32465.CDS.2611